Transport, Outer Membrane Porin in an organism or community that the file does not name
Subsystem of P3_B5 (Mvgnu/glyclact), a genome-scale metabolic model of an organism or community that the file does not name. It holds 120 reactions and 3 genes.
The model file names no subsystems; reactions are grouped by the subsystem or pathway that their identifiers have in BiGG, VMH, KEGG or MetaCyc, so a group may be only a fragment of its pathway.

reaction | equation | compartment | EC | gene rule | PMID
4HBAtex: 4-hydroxy-benzyl alcohol transport via diffusion (extracellular to periplasm) | 4-Hydroxy-benzyl alcohol [extracellular space] <=> 4-Hydroxy-benzyl alcohol [periplasm] | several | - | LMKPPEFF_00016 | -
ACtex: Acetate transport via diffusion (extracellular to periplasm) | Acetate [extracellular space] <=> Acetate [periplasm] | several | - | LMKPPEFF_00016 | -
BUTSO3tex: Butanesulfonate transport via diffusion (extracellular to periplasm) | Butanesulfonate [extracellular space] <=> Butanesulfonate [periplasm] | several | - | LMKPPEFF_00016 | -
BUTtex: Butyrate transport via diffusion (extracellular to periplasm) | Butyrate (n-C4:0) [extracellular space] <=> Butyrate (n-C4:0) [periplasm] | several | - | LMKPPEFF_00016 | -
CA2tex: Calcium (Ca+2) transport via diffusion (extracellular to periplasm) | Calcium [extracellular space] <=> Calcium [periplasm] | several | 3.6.3.8 | LMKPPEFF_00016 | -
CD2tex: Cadmium (Cd+2) transport via diffusion (extracellular to periplasm) | Cadmium [extracellular space] <=> Cadmium [periplasm] | several | - | LMKPPEFF_00016 | -
CLtex: Chloride (Cl-1) transport via diffusion (extracellular to periplasm) | Chloride [extracellular space] <=> Chloride [periplasm] | several | - | LMKPPEFF_00016 | -
CO2tex: CO2 transport via diffusion (extracellular to periplasm) | CO2 [extracellular space] <=> CO2 [periplasm] | several | - | LMKPPEFF_00016 (can also be spontaneous) | -
COBALT2tex: Cobalt (Co+2) transport via diffusion (extracellular to periplasm) | Co2+ [extracellular space] <=> Co2+ [periplasm] | several | - | LMKPPEFF_00016 | -
CU2tex: Copper (Cu+2) transport via diffusion (extracellular to periplasm) | Copper [extracellular space] <=> Copper [periplasm] | several | - | LMKPPEFF_00016 | -
CUtex: Copper (Cu+1) transport via diffusion (extracellular to periplasm) | Cu+ [extracellular space] <=> Cu+ [periplasm] | several | - | LMKPPEFF_00016 | -
ETHSO3tex: Ethanesulfonate transport via diffusion (extracellular to periplasm) | Ethanesulfonate [extracellular space] <=> Ethanesulfonate [periplasm] | several | - | LMKPPEFF_00016 | -
ETOHtex: Ethanol transport via diffusion (extracellular to periplasm) | Ethanol [extracellular space] <=> Ethanol [periplasm] | several | - | LMKPPEFF_00016 | -
FE2tex: Iron (II) transport via diffusion (extracellular to periplasm) | Fe2+ [extracellular space] <=> Fe2+ [periplasm] | several | - | LMKPPEFF_00016 or LMKPPEFF_00221 | -
FE3tex: Iron (III) transport via diffusion (extracellular to periplasm) | Iron (Fe3+) [extracellular space] <=> Iron (Fe3+) [periplasm] | several | - | LMKPPEFF_00016 | -
FORtex: Formate transport via diffusion (extracellular to periplasm) | Formate [extracellular space] <=> Formate [periplasm] | several | - | LMKPPEFF_00016 | -
GALURtex: D-galacturonate transport via diffusion (extracellular to periplasm) | D-Galacturonate [extracellular space] <=> D-Galacturonate [periplasm] | several | - | LMKPPEFF_00016 | -
GLCURtex: D-glucuronat transport via diffusion (extracellular to periplasm) | D-Glucuronate [extracellular space] <=> D-Glucuronate [periplasm] | several | - | LMKPPEFF_00016 | -
GLYCtex: Glycerol transport via diffusion (extracellular to periplasm) | Glycerol [extracellular space] <=> Glycerol [periplasm] | several | - | LMKPPEFF_00016 | -
H2Otex: H2O transport via diffusion (extracellular to periplasm) | H2O [extracellular space] <=> H2O [periplasm] | several | - | LMKPPEFF_00016 (can also be spontaneous) | -
H2tex: Hydrogen transport via diffusion (extracellular to periplasm) | Hydrogen [extracellular space] <=> Hydrogen [periplasm] | several | - | LMKPPEFF_00016 | -
HYXNtex: Hypoxanthine transport via diffusion (extracellular to periplasm) | Hypoxanthine [extracellular space] <=> Hypoxanthine [periplasm] | several | - | LMKPPEFF_00016 | -
Htex: Proton transport via diffusion (extracellular to periplasm) | H+ [extracellular space] <=> H+ [periplasm] | several | - | LMKPPEFF_00016 | -
ILEtex: L-isoleucine transport via diffusion (extracellular to periplasm) | L-Isoleucine [extracellular space] <=> L-Isoleucine [periplasm] | several | - | LMKPPEFF_00016 | -
ISETACtex: Isethionate transport via diffusion (extracellular to periplasm) | Isethionic acid [extracellular space] <=> Isethionic acid [periplasm] | several | - | LMKPPEFF_00016 | -
Ktex: Potassium transport via diffusion (extracellular to periplasm) | Potassium [extracellular space] <=> Potassium [periplasm] | several | - | LMKPPEFF_00016 | -
LEUtex: L-leucine transport via diffusion (extracellular to periplasm) | L-Leucine [extracellular space] <=> L-Leucine [periplasm] | several | - | LMKPPEFF_00016 | -
LYStex: L-lysine transport via diffusion (extracellular to periplasm) | L-Lysine [extracellular space] <=> L-Lysine [periplasm] | several | - | LMKPPEFF_00016 | -
MEOHtex: Methanol transport via diffusion (extracellular to periplasm) | Methanol [extracellular space] <=> Methanol [periplasm] | several | - | LMKPPEFF_00016 (can also be spontaneous) | -
MG2tex: Magnesium (Mg+2) transport via diffusion (extracellular to periplasm) | Magnesium [extracellular space] <=> Magnesium [periplasm] | several | - | LMKPPEFF_00016 | -
MNtex: Manganese (Mn+2) transport via diffusion (extracellular to periplasm) | Manganese [extracellular space] <=> Manganese [periplasm] | several | - | LMKPPEFF_00016 | -
MOBDtex: Molybdate transport via diffusion (extracellular to periplasm) | Molybdate [extracellular space] <=> Molybdate [periplasm] | several | - | LMKPPEFF_00016 | -
MSO3tex: Methanesulfonate transport via diffusion (extracellular to periplasm) | Methanesulfonate [extracellular space] <=> Methanesulfonate [periplasm] | several | - | LMKPPEFF_00016 | -
NAtex: Sodium transport via diffusion (extracellular to periplasm) | Sodium [extracellular space] <=> Sodium [periplasm] | several | - | LMKPPEFF_00016 | -
NH4tex: Ammonia transport via diffusion (extracellular to periplasm) | Ammonium [extracellular space] <=> Ammonium [periplasm] | several | - | LMKPPEFF_00016 (can also be spontaneous) | -
NI2tex: Nickel transport via diffusion (extracellular to periplasm) | Nickel [extracellular space] <=> Nickel [periplasm] | several | - | LMKPPEFF_00016 | -
NO2tex: Nitrite transport via diffusion (extracellular to periplasm) | Nitrite [extracellular space] <=> Nitrite [periplasm] | several | - | LMKPPEFF_00016 | -
NO3tex: Nitrate transport via diffusion (extracellular to periplasm) | Nitrate [extracellular space] <=> Nitrate [periplasm] | several | - | LMKPPEFF_00016 | -
O2tex: Oxygen transport via diffusion (extracellular to periplasm) | O2 [extracellular space] <=> O2 [periplasm] | several | - | none (spontaneous) | -
PItex: Phosphate transport via diffusion (extracellular to periplasm) | Phosphate [extracellular space] <=> Phosphate [periplasm] | several | - | LMKPPEFF_00016 | -
PPAtex: Propionate transport via diffusion | Propionate (n-C3:0) [extracellular space] <=> Propionate (n-C3:0) [periplasm] | several | - | LMKPPEFF_00016 | -
PYRtex: Pyruvate transport via diffusion (extracellular to periplasm) | Pyruvate [extracellular space] <=> Pyruvate [periplasm] | several | - | LMKPPEFF_00016 | -
SO3tex: Sulfite transport via diffusion (extracellular to periplasm) | Sulfite [extracellular space] <=> Sulfite [periplasm] | several | - | LMKPPEFF_00016 | -
SO4tex: Sulfate transport via diffusion (extracellular to periplasm) | Sulfate [extracellular space] <=> Sulfate [periplasm] | several | - | LMKPPEFF_00016 or LMKPPEFF_05127 | -
SULFACtex: Sulfoaceate transport via diffusion (extracellular to periplasm) | Sulfoacetate [extracellular space] <=> Sulfoacetate [periplasm] | several | - | LMKPPEFF_00016 | -
TAURtex: Taurine transport via diffusion (extracellular to periplasm) | Taurine [extracellular space] <=> Taurine [periplasm] | several | - | LMKPPEFF_00016 | -
TSULtex: Thiosulfate transport via diffusion (extracellular to periplasm) | Thiosulfate [extracellular space] <=> Thiosulfate [periplasm] | several | - | LMKPPEFF_00016 | -
VALtex: L-valine transport via diffusion (extracellular to periplasm) | L-Valine [extracellular space] <=> L-Valine [periplasm] | several | - | LMKPPEFF_00016 | -
Zn2tex: Zinc (Zn+2) transport via diffusion (extracellular to periplasm) | Zinc [extracellular space] <=> Zinc [periplasm] | several | - | LMKPPEFF_00016 | -
Boundary reactions, extracellular space, both ways: 2',3'-Cyclic AMP; 2',3'-Cyclic CMP; 2',3'-Cyclic GMP; 2',3'-Cyclic UMP; Meso-2,6-Diaminoheptanedioate; D-Glycerate 2-phosphate; L-alanine-D-glutamate-meso-2,6-diaminoheptanedioate; 3-Phospho-D-glycerate; 4 Hydroxyphenylacetic acid C8H8O3; 4-Aminobutanoate; Acetoacetate; N-Acetyl-D-glucosamine; Cis-Aconitate; O-Acetyl-L-serine; Adenine; 2-Aminoethylphosphonate; 2-Oxoglutarate; D-Alanyl-D-alanine; L-Alanine; AMP; N-Acetyl-D-glucosamine(anhydrous)N-Acetylmuramic acid; Arsenite; Beta-Alanine; Choline; CMP; Hydrogen cyanide; DAMP; D Arabinose; Decanoate (n-C10:0); DCMP; DGMP; DIMP C10H12N4O7P; Deoxyinosine; D-Serine; DTMP; DUMP; D-Lactate; Formaldehyde; Sn-Glycero-3-phosphocholine; D-Galactarate; D-Galactose; D-Glucarate; L-Glutamine; Glycine betaine; (R)-Glycerate; Glycolate; GMP; Guanosine; Hexanoate (n-C6:0); Isocitrate; IMP; L-alanine-L-glutamate; L-Lactate; D-Methionine; Octanoate (n-C8:0); Ornithine; Phosphoenolpyruvate; (R)-Pantothenate; L-Prolinylglycine; L-Proline; Putrescine; D-Ribose; Salmochelin-SX; Selenate; Selenite; Succinate; Thiocyanate; Tetracycline; UMP; Xanthosine 5'-phosphate; Xanthosine.

Genes: LMKPPEFF_00016, LMKPPEFF_00221, LMKPPEFF_05127